Plant polysaccharide degradation in Salmonella enterica subsp enterica serovar Montevideo str 413180
Subsystem of AGORA2 Salmonella enterica subsp enterica serovar Montevideo str 413180, a genome-scale metabolic model of Salmonella enterica subsp enterica serovar Montevideo str 413180, version 2.01. It holds 6 reactions and 4 genes.

1. UDP-apiose:apigenin 7-O-beta-D-glucoside 2-O-beta-D-apiofuranosyltransferase (ABGAFT)
   Apigenin 7-O-beta-D-glucoside + UDP-apiose <-> Apigenin 7-O-[beta-D-apiosyl-(1->2)-beta-D-glucoside] + H+ + UDP  (cytosol)
   Genes: QX48_RS08380

2. arabinotriose arabinosidase, periplasmatic (ARABASE3epp)
   Arabinotriose + 2 H2O -> 3 L-arabinose  (periplasm)

3. ATP:L-arabinose 1-phosphotransferase (ARABPT)
   L-arabinose + ATP <-> ADP + beta-L-Arabinose 1-phosphate  (cytosol)
   Genes: QX48_RS09835 or WP_000143975.1

4. a-galactosidase (melibiose) (GALS3), EC 3.2.1.22
   H2O + Melibiose -> D-Galactose + D-glucose  (cytosol)
   Genes: QX48_RS15610

5. a-galactosidase (stachyose) (STYSGH), EC 3.2.1.22
   H2O + Stachyose <-> D-Galactose + Raffinose  (cytosol)
   Genes: QX48_RS15610

6. Raffinose galactohydrolase (RAFGH), EC 3.2.1.22
   H2O + Raffinose -> D-Galactose + Sucrose  (cytosol)
   Genes: QX48_RS15610